bin_101 (msysbio/microbetag): Energy Production and Conversion
Organism: an organism or community that the file does not name
4 reactions and 3 genes.
The model file names no subsystems; reactions are grouped by the subsystem or pathway that their identifiers have in BiGG, VMH, KEGG or MetaCyc, so a group may be only a fragment of its pathway.

1. Glyceraldehyde-3-phosphate dehydrogenase
   Glyceraldehyde 3-phosphate + NAD+ + Phosphate -> 3-Phospho-D-glyceroyl phosphate + NADH + H+  (cytosol)
   Genes: c_000000011028_34397_35053__

2. Isocitrate:NADP+ oxidoreductase (decarboxylating)
   Isocitrate + NADP+ <-> H+ + NADPH + Oxalosuccinate  (cytosol)
   Genes: c_000000050875_8211_9572__

3. Oxalosuccinate carboxy-lyase (2-oxoglutarate-forming)
   H+ + Oxalosuccinate -> 2-Oxoglutarate + CO2  (cytosol)
   Genes: c_000000050875_8211_9572__

4. Phosphofructokinase (s7p)
   ATP + Sedoheptulose 7-phosphate -> ADP + Sedoheptulose 1,7-bisphosphate + H+  (cytosol)
   Genes: c_000000009675_2765_3736__